Thiamine (vitamin B1) metabolism in Saccharomyces cerevisiae
Subsystem of Lahtvee2016 - Automatically generated model for S. cerevisiae - etoh60_2 (BioModels MODEL1511100007), a genome-scale metabolic model of Saccharomyces cerevisiae. It holds 3 reactions.

reaction | equation | compartment | EC | gene rule | PMID
r0519: (DL)-glycerol-3-phosphatase 2 | thiamin monophosphate + H2O => thiamin + phosphate | cytosol | 3.1.3.- | - | -
r0520: Thiamine pyrophosphokinase | ATP + thiamin => AMP + thiamin diphosphate | cytosol | 2.7.6.2 | - | -
U76__OLD: Thiamin phosphate kinase | ATP + thiamin monophosphate <=> ADP + thiamin diphosphate | cytosol | 2.7.4.16 | - | -